One subsystem of 907.0 (lanl/friendlyNets), a genome-scale metabolic model of Megasphaera elsdenii: 3 reactions.
The model file names no subsystems; reactions are grouped by the subsystem or pathway that their identifiers have in BiGG, VMH, KEGG or MetaCyc, so a group may be only a fragment of its pathway.

1. rxn42332_c0
   (2R)-2-azaniumyl-4-{[(2R)-2-azaniumyl-2-carboxylatoethyl]sulfanyl}butanoate → Homocysteine + Dehydroalanine  (cytosol)

2. rxn41492_c0
   Dehydroalanine → 2-iminiopropanoate  (cytosol)

3. rxn44493_c0
   H2O + 2-iminiopropanoate → NH3 + Pyruvate  (cytosol)

Subsystem: L-methionine biosynthesis I